A KEGG organism pathway
Organism: Corynebacterium diphtheriae BH8 (Prokaryotes > Bacteria > Actinomycetota > Corynebacterium)
Derived from the reference map by orthology, which does not show that the pathway is active here.

Reaction sequence 1:
Step 1: Pyruvate => (S)-2-Acetolactate. (S)-2-Acetolactate + CO2 <=> 2 Pyruvate (R00226, EC 2.2.1.6). Catalysed by acetolactate synthase I/II/III large subunit: ilvB (CDBH8_1078); acetolactate synthase I/III small subunit: ilvN (CDBH8_1079).
Step 2: (S)-2-Acetolactate <=> 3-Hydroxy-3-methyl-2-oxobutanoic acid (R05071, EC 1.1.1.86). Catalysed by ketol-acid reductoisomerase: ilvC (CDBH8_1080).
Step 3: 3-Hydroxy-3-methyl-2-oxobutanoic acid <=> (R)-2,3-Dihydroxy-3-methylbutanoate. (R)-2,3-Dihydroxy-3-methylbutanoate + NADP+ <=> 3-Hydroxy-3-methyl-2-oxobutanoic acid + NADPH + H+ (R04440, EC 1.1.1.86). Catalysed by ketol-acid reductoisomerase: ilvC.
Alternative to steps 2-3: (S)-2-Acetolactate => (R)-2,3-Dihydroxy-3-methylbutanoate. (R)-2,3-Dihydroxy-3-methylbutanoate + NADP+ <=> (S)-2-Acetolactate + NADPH + H+ (R04439, EC 1.1.1.86). Catalysed by ketol-acid reductoisomerase: ilvC.
Step 4: (R)-2,3-Dihydroxy-3-methylbutanoate => 3-Methyl-2-oxobutanoic acid. (R)-2,3-Dihydroxy-3-methylbutanoate <=> 3-Methyl-2-oxobutanoic acid + H2O (R04441, EC 4.2.1.9). Catalysed by dihydroxy-acid dehydratase: ilvD (CDBH8_1075).
Step 5: 3-Methyl-2-oxobutanoic acid => L-Valine. L-Valine + 2-Oxoglutarate <=> 3-Methyl-2-oxobutanoic acid + L-Glutamate (R01214, EC 2.6.1.42). Catalysed by branched-chain amino acid aminotransferase: ilvE (CDBH8_1622).
Step 6: New starting compound: 2-Oxobutanoate => (S)-2-Aceto-2-hydroxybutanoate. Pyruvate + 2-Oxobutanoate <=> (S)-2-Aceto-2-hydroxybutanoate + CO2 (R08648, EC 2.2.1.6). Catalysed by acetolactate synthase I/II/III large subunit: ilvB; acetolactate synthase I/III small subunit: ilvN.
Step 7: (S)-2-Aceto-2-hydroxybutanoate <=> (R)-3-Hydroxy-3-methyl-2-oxopentanoate (R05069, EC 1.1.1.86). Catalysed by ketol-acid reductoisomerase: ilvC.
Step 8: (R)-3-Hydroxy-3-methyl-2-oxopentanoate <=> (R)-2,3-Dihydroxy-3-methylpentanoate. (R)-2,3-Dihydroxy-3-methylpentanoate + NADP+ <=> (R)-3-Hydroxy-3-methyl-2-oxopentanoate + NADPH + H+ (R05068, EC 1.1.1.86). Catalysed by ketol-acid reductoisomerase: ilvC.
Step 9: (R)-2,3-Dihydroxy-3-methylpentanoate => (S)-3-Methyl-2-oxopentanoic acid. (R)-2,3-Dihydroxy-3-methylpentanoate <=> (S)-3-Methyl-2-oxopentanoic acid + H2O (R05070, EC 4.2.1.9). Catalysed by dihydroxy-acid dehydratase: ilvD.
Step 10: (S)-3-Methyl-2-oxopentanoic acid => L-Isoleucine. L-Isoleucine + 2-Oxoglutarate <=> (S)-3-Methyl-2-oxopentanoic acid + L-Glutamate (R02199, EC 2.6.1.42). Catalysed by branched-chain amino acid aminotransferase: ilvE.

Reaction sequence 2:
Step 1: 3-Methyl-2-oxobutanoic acid + Acetyl-CoA => alpha-Isopropylmalate. alpha-Isopropylmalate + CoA <=> Acetyl-CoA + 3-Methyl-2-oxobutanoic acid + H2O (R01213, EC 2.3.3.13). Catalysed by 2-isopropylmalate synthase: leuA (CDBH8_0219).
Step 2: alpha-Isopropylmalate <=> (2R,3S)-3-Isopropylmalate. alpha-Isopropylmalate <=> 2-Isopropylmaleate + H2O (R03968, EC 4.2.1.33). Catalysed by 3-isopropylmalate/(R)-2-methylmalate dehydratase large subunit: leuC (CDBH8_1110); 3-isopropylmalate/(R)-2-methylmalate dehydratase small subunit: leuD (CDBH8_1111). Then: (2R,3S)-3-Isopropylmalate <=> 2-Isopropylmaleate + H2O (R04001, EC 4.2.1.33). Catalysed by 3-isopropylmalate/(R)-2-methylmalate dehydratase large subunit: leuC; 3-isopropylmalate/(R)-2-methylmalate dehydratase small subunit: leuD.
Step 3: (2R,3S)-3-Isopropylmalate => 4-Methyl-2-oxopentanoate. (2R,3S)-3-Isopropylmalate + NAD+ <=> (2S)-2-Isopropyl-3-oxosuccinate + NADH + H+ (R04426, EC 1.1.1.85). Catalysed by 3-isopropylmalate dehydrogenase: leuB (CDBH8_1085). Then: 4-Methyl-2-oxopentanoate + CO2 <=> (2S)-2-Isopropyl-3-oxosuccinate (R01652). Non-enzymatic.

Reaction sequence 3 (genes listed for only part of it):
Step 1: Pyruvate => (R)-2-Methylmalate. Reaction R07399. No gene is listed for this step.
Step 2: (R)-2-Methylmalate => 2-Methylmaleate. (R)-2-Methylmalate <=> 2-Methylmaleate + H2O (R03896, EC 4.2.1.35). Catalysed by 3-isopropylmalate/(R)-2-methylmalate dehydratase large subunit: leuC; 3-isopropylmalate/(R)-2-methylmalate dehydratase small subunit: leuD.
Step 3: 2-Methylmaleate => D-erythro-3-Methylmalate. 2-Methylmaleate + H2O <=> D-erythro-3-Methylmalate (R03898, EC 4.2.1.35). Catalysed by 3-isopropylmalate/(R)-2-methylmalate dehydratase large subunit: leuC; 3-isopropylmalate/(R)-2-methylmalate dehydratase small subunit: leuD.
Step 4: D-erythro-3-Methylmalate => 2-Oxobutanoate. 2-Oxobutanoate + CO2 + NADH + H+ <=> D-erythro-3-Methylmalate + NAD+ (R00994, EC 1.1.1.85). Catalysed by 3-isopropylmalate dehydrogenase: leuB.

Further reactions:
L-Threonine => 2-Oxobutanoate. L-Threonine <=> 2-Oxobutanoate + Ammonia (R00996, EC 4.3.1.19). Catalysed by threonine dehydratase: ilvA (CDBH8_1566).
3-Methyl-2-oxobutanoic acid <=> L-Valine. L-Valine + Pyruvate <=> 3-Methyl-2-oxobutanoic acid + L-Alanine (R01215, EC 2.6.1.66). Catalysed by alanine-synthesizing transaminase: alaT (CDBH8_2117).
L-Leucine <=> 4-Methyl-2-oxopentanoate. L-Leucine + 2-Oxoglutarate <=> 4-Methyl-2-oxopentanoate + L-Glutamate (R01090, EC 2.6.1.42). Catalysed by branched-chain amino acid aminotransferase: ilvE.

This pathway is Valine, leucine and isoleucine biosynthesis - Corynebacterium diphtheriae BH8.
KEGG pathway cdb00290
Class: Metabolism > Amino acid metabolism

Modules complete in this genome:
Valine/isoleucine biosynthesis, pyruvate => valine / 2-oxobutanoate => isoleucine (M00019)
Isoleucine biosynthesis, threonine => 2-oxobutanoate => isoleucine (M00570)
Leucine biosynthesis, 2-oxoisovalerate => 2-oxoisocaproate (M00432)
